# Cardiolipin Biosynthesis CL(i-13:0/a-13:0/i-17:0/i-17:0) (SMP0055472, PW056389)

Organism: Homo sapiens
Category: Metabolite Pathway / Disease

## Steps
1. NADH + Dihydroxyacetone phosphate + Hydrogen Ion => NAD + Glycerol 3-phosphate; catalyst: Glycerol-3-phosphate dehydrogenase [NAD(+)], cytoplasmic (GPD1)
2. Isotridecanoyl-CoA + Glycerol 3-phosphate => Coenzyme A + LPA(i-13:0/0:0); catalyst: Glycerol-3-phosphate acyltransferase 1, mitochondrial (GPAM)
3. Anteisotridecanoyl-CoA + LPA(i-13:0/0:0) => Coenzyme A + PA(i-13:0/a-13:0); catalyst: 1-acyl-sn-glycerol-3-phosphate acyltransferase epsilon (AGPAT5)
4. Cytidine triphosphate + PA(i-13:0/a-13:0) => CDP-DG(i-13:0/a-13:0) + Pyrophosphate; catalyst: Phosphatidate cytidylyltransferase 2 (CDS2); EC 2.7.7.41
5. CDP-DG(i-13:0/a-13:0) + Glycerol 3-phosphate => Cytidine monophosphate + PGP(i-13:0/a-13:0); catalyst: CDP-diacylglycerol--glycerol-3-phosphate 3-phosphatidyltransferase, mitochondrial (PGS1); EC 2.7.8.5
6. PGP(i-13:0/a-13:0) + Water => PG(i-13:0/a-13:0) + Phosphate; catalyst: Phosphatidylglycerophosphatase and protein-tyrosine phosphatase 1 (PTPMT1)
7. CDP-DG(i-17:0/i-17:0) + PG(i-13:0/a-13:0) => Cytidine monophosphate + CL(i-13:0/a-13:0/i-17:0/i-17:0); catalyst: Cardiolipin synthase (CRLS1)

## Linked pathways
Glycolysis via Dihydroxyacetone phosphate

## Proteins
Phosphatidate cytidylyltransferase 2 (CDS2, O95674); Cardiolipin synthase (CRLS1, Q9UJA2); CDP-diacylglycerol--glycerol-3-phosphate 3-phosphatidyltransferase, mitochondrial (PGS1, Q32NB8); Glycerol-3-phosphate acyltransferase 1, mitochondrial (GPAM, Q9HCL2); Glycerol-3-phosphate dehydrogenase [NAD(+)], cytoplasmic (GPD1, P21695); Phosphatidylglycerophosphatase and protein-tyrosine phosphatase 1 (PTPMT1, Q8WUK0); 1-acyl-sn-glycerol-3-phosphate acyltransferase epsilon (AGPAT5, Q9NUQ2)

## Metabolites
Anteisotridecanoyl-CoA; CDP-DG(i-13:0/a-13:0); CDP-DG(i-17:0/i-17:0); CL(i-13:0/a-13:0/i-17:0/i-17:0); Coenzyme A; Cytidine monophosphate; Cytidine triphosphate; Dihydroxyacetone phosphate; Glycerol 3-phosphate; Hydrogen Ion; Isotridecanoyl-CoA; LPA(i-13:0/0:0); NAD; NADH; PA(i-13:0/a-13:0); PG(i-13:0/a-13:0); PGP(i-13:0/a-13:0); Phosphate; Pyrophosphate; Water

## Summary
Cardiolipin (CL) is an important component of the inner mitochondrial membrane where it constitutes about 20% of the total lipid composition. It is essential for the optimal function of numerous enzymes that are involved in mitochondrial energy metabolism. (Wikipedia) Cardiolipin biosynthesis occurs mainly in the mitochondria, but there also exists an alternative synthesis route for CDP-diacylglycerol that takes place in the endoplasmic reticulum. This second route may supplement this pathway. All membrane-localized enzymes are coloured dark green in the image. First, dihydroxyacetone phosphate (or glycerone phosphate) from glycolysis is used by the cytosolic enzyme glycerol-3-phosphate dehydrogenase [NAD(+)] to synthesize sn-glycerol 3-phosphate. Second, the mitochondrial outer membrane enzyme glycerol-3-phosphate acyltransferase esterifies an acyl-group to the sn-1 position of sn-glycerol 3-phosphate to form 1-acyl-sn-glycerol 3-phosphate (lysophosphatidic acid or LPA). Third, the enzyme 1-acyl-sn-glycerol-3-phosphate acyltransferase converts LPA into phosphatidic acid (PA or 1,2-diacyl-sn-glycerol 3-phosphate) by esterifying an acyl-group to the sn-2 position of the glycerol backbone. PA is then transferred to the inner mitochondrial membrane to continue cardiolipin synthesis. Fourth, magnesium-dependent phosphatidate cytidylyltransferase catalyzes the conversion of PA into CDP-diacylglycerol. Fifth, CDP-diacylglycerol--glycerol-3-phosphate 3-phosphatidyltransferase synthesizes phosphatidylglycerophosphate (PGP). Sixth, phosphatidylglycerophosphatase and protein-tyrosine phosphatase dephosphorylates PGP to form phosphatidylglycerol (PG). Last, cardiolipin synthase catalyzes the synthesis of cardiolipin by transferring a phosphatidyl group from a second CDP-diacylglycerol to PG. It requires a divalent metal cation cofactor. Newly synthesized cardiolipins undergo remodeling, a process carried out by the enzyme tafazzin. A mutated tafazzin gene disrupts this post-synthetic remodeling and causes Barth syndrome (BTHS), an X-linked human disease (PMID: 16973164). BTHS patients seem to lack acyl specificity and consequently, many potential cardiolipin species can exist (PMID: 16226238).

## References
PMID 16678169, PMID 21173190, PMID 22409430, PMID 18238778, PMID 16460752, PMID 24549054, PMID 7772607, PMID 14702039, PMID 17974005